Roseibacterium-elongatum (paromita98/RECONSTRUCTION-OF-GENOME-SCALE-METABOLIC-MODEL): palmitate biosynthesis II (type II fatty acid synthase)
Organism: Roseicyclus elongatus
96 reactions and 12 genes.

reaction | equation | compartment | EC | gene rule | PMID
rxn00873_c0: Butanoate:CoA ligase (AMP-forming) | ATP + CoA + Butyrate → PPi + H+ + AMP + Butyryl-CoA | cytosol | 6.2.1.3 | NZ_CP004372_1_176448_174988 | -
rxn00947_c0: Palmitate:CoA ligase (AMP-forming) | ATP + CoA + Palmitate → PPi + H+ + AMP + Palmitoyl-CoA | cytosol | 6.2.1.3 | NZ_CP004372_1_176448_174988 | -
rxn05247_c0: FACOAL140(ISO) | ATP + CoA + fa1 → PPi + AMP + fa1coa | cytosol | 6.2.1.3 | NZ_CP004372_1_176448_174988 | -
rxn05248_c0: FACOAL150(anteiso) | ATP + CoA + fa4 → PPi + AMP + fa4coa | cytosol | 6.2.1.3 | NZ_CP004372_1_176448_174988 | -
rxn05249_c0: FACOAL150(ISO) | ATP + CoA + fa3 → PPi + AMP + fa3coa | cytosol | 6.2.1.3 | NZ_CP004372_1_176448_174988 | -
rxn05250_c0: FACOAL160(ISO) | ATP + CoA + fa6 → PPi + AMP + fa6coa | cytosol | 6.2.1.3 | NZ_CP004372_1_176448_174988 | -
rxn05251_c0: FACOAL170(anteiso) | ATP + CoA + fa12 → PPi + AMP + fa12coa | cytosol | 6.2.1.3 | NZ_CP004372_1_176448_174988 | -
rxn05252_c0: FACOAL170(ISO) | ATP + CoA + fa11 → PPi + AMP + fa11coa | cytosol | 6.2.1.3 | NZ_CP004372_1_176448_174988 | -
rxn05324_c0: Dodecanoyl-[acyl-carrier protein]:malonyl-CoA C-acyltransferase(decarboxylating, oxoacyl- and enoyl-reducing) | H+ + NADH + (2E)-Dodecenoyl-[acp] → NAD + Dodecanoyl-ACP | cytosol | 1.3.1.9 | NZ_CP004372_1_2339154_2339912 or NZ_CP004372_1_2574531_2573767 or NZ_CP004372_1_564918_566282 or NZ_CP004372_1_686405_685023 | -
rxn05345_c0: dodecanoyl-[acyl-carrier-protein]:malonyl-[acyl-carrier-protein] C-acyltransferase (decarboxylating) | H+ + Dodecanoyl-ACP + Malonyl-acyl-carrierprotein- → CO2 + 3-oxotetradecanoyl-acp + ACP | cytosol | 2.3.1.179, 2.3.1.41 | NZ_CP004372_1_2315392_2316636 or NZ_CP004372_1_2337921_2339135 or NZ_CP004372_1_2444544_2443573 or NZ_CP004372_1_2865011_2863818 or NZ_CP004372_1_564918_566282 or NZ_CP004372_1_686405_685023 | -
rxn05342_c0: (3R)-3-Hydroxytetradecanoyl-[acyl-carrier-protein]:NADP+ oxidoreductase | NADP + HMA ⇌ H+ + NADPH + 3-oxotetradecanoyl-acp | cytosol | 1.1.1.100 | NZ_CP004372_1_2314027_2314761 or NZ_CP004372_1_564918_566282 or NZ_CP004372_1_686405_685023 | -
rxn06556_c0: Dodecanoyl-[acyl-carrier-protein] hydrolase | H2O + Dodecanoyl-ACP → H+ + ACP + ddca | cytosol | 3.1.2.21 | NZ_CP004372_1_597142_594761 or NZ_CP004372_1_613768_611693 | -
rxn09452_c0: acyl-coenzyme A ligase | ATP + CoA + ddca → PPi + H+ + AMP + Lauroyl-CoA | cytosol | 6.2.1.3 | NZ_CP004372_1_176448_174988 | -
rxn05329_c0: (3R)-3-Hydroxybutanoyl-[acyl-carrier-protein] hydro-lyase | (R)-3-Hydroxybutanoyl-[acyl-carrier protein] → H2O + But-2-enoyl-[acyl-carrier protein] | cytosol | 4.2.1.59, 4.2.1.58, 4.2.1.60, 4.2.1.61 | - | -
rxn05322_c0: Butyryl-[acyl-carrier protein]:malonyl-CoA C-acyltransferase(decarboxylating, oxoacyl- and enoyl-reducing) | H+ + NADH + But-2-enoyl-[acyl-carrier protein] → NAD + Butyryl-ACP | cytosol | 1.3.1.9 | NZ_CP004372_1_2339154_2339912 or NZ_CP004372_1_2574531_2573767 or NZ_CP004372_1_564918_566282 or NZ_CP004372_1_686405_685023 | -
rxn05346_c0: butyryl-[acyl-carrier protein]:malonyl-[acyl-carrier-protein] C-acyltransferase (decarboxylating) | H+ + Butyryl-ACP + Malonyl-acyl-carrierprotein- → CO2 + 3-Oxohexanoyl-[acp] + ACP | cytosol | 2.3.1.179, 2.3.1.41 | NZ_CP004372_1_2315392_2316636 or NZ_CP004372_1_2337921_2339135 or NZ_CP004372_1_2444544_2443573 or NZ_CP004372_1_2865011_2863818 or NZ_CP004372_1_564918_566282 or NZ_CP004372_1_686405_685023 | -
rxn05337_c0: (3R)-3-Hydroxyhexanoyl-[acyl-carrier-protein]:NADP+ oxidoreductase | NADP + D-3-Hydroxyhexanoyl-[acp] ⇌ H+ + NADPH + 3-Oxohexanoyl-[acp] | cytosol | 1.1.1.100 | NZ_CP004372_1_2314027_2314761 or NZ_CP004372_1_564918_566282 or NZ_CP004372_1_686405_685023 | -
rxn07981_c0: 3-hydroxyacyl-[acyl-carrier-protein] dehydratase (n-C4:0) | (R)-3-Hydroxyacyl-[acyl-carrier protein] ⇌ H2O + But-2-enoyl-[acyl-carrier protein] | cytosol | 4.2.1.59, 4.2.1.58, 4.2.1.60, 4.2.1.61 | - | -
rxn05330_c0: (3R)-3-Hydroxybutanoyl-[acyl-carrier-protein] hydro-lyase | D-3-Hydroxyhexanoyl-[acp] ⇌ H2O + (2E)-Hexenoyl-[acp] | cytosol | 2.3.1.86 | NZ_CP004372_1_564918_566282 or NZ_CP004372_1_686405_685023 | -
rxn05326_c0: Hexanoyl-[acyl-carrier protein]:malonyl-CoA C-acyltransferase(decarboxylating, oxoacyl- and enoyl-reducing) | H+ + NADH + (2E)-Hexenoyl-[acp] → NAD + Hexanoyl-ACP | cytosol | 1.3.1.9 | NZ_CP004372_1_2339154_2339912 or NZ_CP004372_1_2574531_2573767 or NZ_CP004372_1_564918_566282 or NZ_CP004372_1_686405_685023 | -
rxn05350_c0: hexanoyl-[acyl-carrier protein]:malonyl-[acyl-carrier-protein] C-acyltransferase (decarboxylating) | H+ + Hexanoyl-ACP + Malonyl-acyl-carrierprotein- → CO2 + 3-oxooctanoyl-acp + ACP | cytosol | 2.3.1.179, 2.3.1.41 | NZ_CP004372_1_2315392_2316636 or NZ_CP004372_1_2337921_2339135 or NZ_CP004372_1_2444544_2443573 or NZ_CP004372_1_2865011_2863818 or NZ_CP004372_1_564918_566282 or NZ_CP004372_1_686405_685023 | -
rxn05341_c0: (3R)-3-Hydroxyoctanoyl-[acyl-carrier-protein]:NADP+ oxidoreductase | NADP + (R)-3-Hydroxyoctanoyl-[acyl-carrier protein] ⇌ H+ + NADPH + 3-oxooctanoyl-acp | cytosol | 1.1.1.100 | NZ_CP004372_1_2314027_2314761 or NZ_CP004372_1_564918_566282 or NZ_CP004372_1_686405_685023 | -
rxn05332_c0: (3R)-3-Hydroxypalmitoyl-[acyl-carrier-protein] hydro-lyase | R-3-hydroxypalmitoyl-acyl-carrierprotein- ⇌ H2O + (2E)-Hexadecenoyl-[acp] | cytosol | 2.3.1.86 | NZ_CP004372_1_564918_566282 or NZ_CP004372_1_686405_685023 | -
rxn05328_c0: Hexadecanoyl-[acyl-carrier protein]:malonyl-CoA C-acyltransferase(decarboxylating, oxoacyl- and enoyl-reducing) | H+ + NADH + (2E)-Hexadecenoyl-[acp] → NAD + hexadecanoyl-acp | cytosol | 1.3.1.9 | NZ_CP004372_1_2339154_2339912 or NZ_CP004372_1_2574531_2573767 or NZ_CP004372_1_564918_566282 or NZ_CP004372_1_686405_685023 | -
rxn08392_c0: trans hexadecenoyl-[acp] reductase | H+ + NADH + (2E)-Hexadecenoyl-[acp] → NAD + Palmitoyl-ACP | cytosol | 1.3.1.9 | NZ_CP004372_1_2339154_2339912 or NZ_CP004372_1_2574531_2573767 | -
rxn08001_c0: 3-oxoacyl-[acyl-carrier-protein] synthase (n-C18:0) | H+ + Malonyl-acyl-carrierprotein- + Palmitoyl-ACP → CO2 + ACP + 3-Oxooctadecanoyl-[acyl-carrier protein] | cytosol | 2.3.1.179, 2.3.1.41 | NZ_CP004372_1_2315392_2316636 or NZ_CP004372_1_2337921_2339135 or NZ_CP004372_1_2865011_2863818 | -
rxn07992_c0: 3-oxoacyl-[acyl-carrier-protein] reductase (n-C18:0) | H+ + NADPH + 3-Oxooctadecanoyl-[acyl-carrier protein] ⇌ NADP + R-3-Hydroxyoctadecanoyl-acyl-carrierprotein- | cytosol | 1.1.1.100 | NZ_CP004372_1_2314027_2314761 | -
rxn07979_c0: 3-hydroxyacyl-[acyl-carrier-protein] dehydratase (n-C18:0) | R-3-Hydroxyoctadecanoyl-acyl-carrierprotein- → H2O + trans-octadec-2-enoyl-[acyl-carrier protein] | cytosol | 4.2.1.59, 4.2.1.58, 4.2.1.60, 4.2.1.61 | - | -
rxn05334_c0: (3R)-3-Hydroxybutanoyl-[acyl-carrier-protein] hydro-lyase | (R)-3-Hydroxyoctanoyl-[acyl-carrier protein] → H2O + (2E)-Octenoyl-[acp] | cytosol | 2.3.1.86 | NZ_CP004372_1_564918_566282 or NZ_CP004372_1_686405_685023 | -
rxn05325_c0: Octanoyl-[acyl-carrier protein]:malonyl-CoA C-acyltransferase(decarboxylating, oxoacyl- and enoyl-reducing) | H+ + NADH + (2E)-Octenoyl-[acp] → NAD + Octanoyl-ACP | cytosol | 1.3.1.9 | NZ_CP004372_1_2339154_2339912 or NZ_CP004372_1_2574531_2573767 or NZ_CP004372_1_564918_566282 or NZ_CP004372_1_686405_685023 | -
rxn05343_c0: Octanoyl-[acyl-carrier protein]:malonyl-[acyl-carrier-protein] C-acyltransferase (decarboxylating) | H+ + Octanoyl-ACP + Malonyl-acyl-carrierprotein- → CO2 + 3-oxodecanoyl-acp + ACP | cytosol | 2.3.1.179, 2.3.1.41 | NZ_CP004372_1_2315392_2316636 or NZ_CP004372_1_2337921_2339135 or NZ_CP004372_1_2444544_2443573 or NZ_CP004372_1_2865011_2863818 or NZ_CP004372_1_564918_566282 or NZ_CP004372_1_686405_685023 | -
rxn05338_c0: (3R)-3-Hydroxydecanoyl-[acyl-carrier-protein]:NADP+ oxidoreductase | H+ + NADPH + 3-oxodecanoyl-acp → NADP + (R)-3-Hydroxydecanoyl-[acyl-carrier protein] | cytosol | 1.1.1.100 | NZ_CP004372_1_2314027_2314761 or NZ_CP004372_1_564918_566282 or NZ_CP004372_1_686405_685023 | -
rxn05333_c0: (3R)-3-Hydroxybutanoyl-[acyl-carrier-protein] hydro-lyase | (R)-3-Hydroxydecanoyl-[acyl-carrier protein] ⇌ H2O + (2E)-Decenoyl-[acp] | cytosol | 2.3.1.86 | NZ_CP004372_1_564918_566282 or NZ_CP004372_1_686405_685023 | -
rxn05327_c0: Decanoyl-[acyl-carrier protein]:malonyl-CoA C-acyltransferase(decarboxylating, oxoacyl- and enoyl-reducing) | H+ + NADH + (2E)-Decenoyl-[acp] → NAD + Decanoyl-ACP | cytosol | 1.3.1.9 | NZ_CP004372_1_2339154_2339912 or NZ_CP004372_1_2574531_2573767 or NZ_CP004372_1_564918_566282 or NZ_CP004372_1_686405_685023 | -
rxn05348_c0: Decanoyl-[acyl-carrier protein]:malonyl-[acyl-carrier-protein] C-acyltransferase (decarboxylating) | H+ + Decanoyl-ACP + Malonyl-acyl-carrierprotein- → CO2 + 3-oxododecanoyl-acp + ACP | cytosol | 2.3.1.179, 2.3.1.41 | NZ_CP004372_1_2315392_2316636 or NZ_CP004372_1_2337921_2339135 or NZ_CP004372_1_2444544_2443573 or NZ_CP004372_1_2865011_2863818 or NZ_CP004372_1_564918_566282 or NZ_CP004372_1_686405_685023 | -
rxn05340_c0: (3R)-3-Hydroxydodecanoyl-[acyl-carrier-protein]:NADP+ oxidoreductase | NADP + D-3-Hydroxydodecanoyl-[acp] ⇌ H+ + NADPH + 3-oxododecanoyl-acp | cytosol | 1.1.1.100 | NZ_CP004372_1_2314027_2314761 or NZ_CP004372_1_564918_566282 or NZ_CP004372_1_686405_685023 | -
rxn08433_c0: fatty-acyl-ACP hydrolase | H2O + Decanoyl-ACP → H+ + ACP + Decanoate | cytosol | 3.1.2.14 | - | -
rxn09453_c0: fatty-acid--CoA ligase (decanoate), peroxisomal | ATP + CoA + Decanoate → PPi + H+ + AMP + Decanoyl-CoA | cytosol | 6.2.1.3 | NZ_CP004372_1_176448_174988 | -
rxn08438_c0: fatty-acyl-ACP hydrolase | H2O + Octanoyl-ACP → H+ + ACP + octanoate | cytosol | 3.1.2.14 | - | -
rxn09444_c0: octanoyl-CoA ligase | ATP + CoA + octanoate → PPi + H+ + AMP + Octanoyl-CoA | cytosol | 6.2.1.3 | NZ_CP004372_1_176448_174988 | -
rxn05335_c0: (3R)-3-Hydroxypalmitoyl-[acyl-carrier-protein] hydro-lyase | HMA ⇌ H2O + (2E)-Tetradecenoyl-[acp] | cytosol | 2.3.1.86 | NZ_CP004372_1_564918_566282 or NZ_CP004372_1_686405_685023 | -
rxn05323_c0: Tetradecanoyl-[acyl-carrier protein]:malonyl-CoA C-acyltransferase(decarboxylating, oxoacyl- and enoyl-reducing) | H+ + NADH + (2E)-Tetradecenoyl-[acp] → NAD + Myristoyl-ACP | cytosol | 1.3.1.9 | NZ_CP004372_1_2339154_2339912 or NZ_CP004372_1_2574531_2573767 or NZ_CP004372_1_564918_566282 or NZ_CP004372_1_686405_685023 | -
rxn05344_c0: Tetradecanoyl-[acyl-carrier protein]:malonyl-[acyl-carrier-protein] C-acyltransferase (decarboxylating) | H+ + Myristoyl-ACP + Malonyl-acyl-carrierprotein- → CO2 + 3-oxohexadecanoyl-acp + ACP | cytosol | 2.3.1.179, 2.3.1.41 | NZ_CP004372_1_2315392_2316636 or NZ_CP004372_1_2337921_2339135 or NZ_CP004372_1_2444544_2443573 or NZ_CP004372_1_2865011_2863818 or NZ_CP004372_1_564918_566282 or NZ_CP004372_1_686405_685023 | -
rxn05336_c0: (3R)-3-Hydroxypalmitoyl-[acyl-carrier-protein]:NADP+ oxidoreductase | NADP + R-3-hydroxypalmitoyl-acyl-carrierprotein- ⇌ H+ + NADPH + 3-oxohexadecanoyl-acp | cytosol | 1.1.1.100 | NZ_CP004372_1_2314027_2314761 or NZ_CP004372_1_564918_566282 or NZ_CP004372_1_686405_685023 | -
rxn08434_c0: fatty-acyl-ACP hydrolase | H2O + Myristoyl-ACP → H+ + ACP + Myristic acid | cytosol | 3.1.2.14 | - | -
rxn05736_c0: acyl-coenzyme A ligase | ATP + CoA + Myristic acid → PPi + H+ + AMP + Myristoyl-CoA | cytosol | 6.2.1.3 | NZ_CP004372_1_176448_174988 | -
rxn05339_c0: (3R)-3-Hydroxybutanoyl-[acyl-carrier protein]:NADP+ oxidoreductase | NADP + (R)-3-Hydroxybutanoyl-[acyl-carrier protein] ⇌ H+ + NADPH + Acetoacetyl-ACP | cytosol | 1.1.1.100 | NZ_CP004372_1_2314027_2314761 or NZ_CP004372_1_564918_566282 or NZ_CP004372_1_686405_685023 | -
rxn05994_c0: acyl-[acyl-carrier-protein]:NAD+ oxidoreductase | H+ + NADH + trans-2,3-Dehydroacyl-[acyl-carrier protein] → NAD + Acyl-[acyl-carrier protein] | cytosol | 1.3.1.9 | NZ_CP004372_1_2339154_2339912 or NZ_CP004372_1_2574531_2573767 | -
rxn06698_c0: (3R)-3-Hydroxypalmitoyl-[acyl-carrier protein] hydro-lyase | R-3-hydroxypalmitoyl-acyl-carrierprotein- ⇌ H2O + 2-Hexadecenoyl-[acyl-carrier protein] | cytosol | 4.2.1.59, 4.2.1.58, 4.2.1.60, 4.2.1.61 | - | -
rxn07579_c0: rxn07579 | H+ + NADH + (2E)-Octadecenoyl-[acp] → NAD + Stearoyl-[acyl-carrier protein] | cytosol | 1.3.1.9 | NZ_CP004372_1_2339154_2339912 or NZ_CP004372_1_2574531_2573767 | -
rxn34724_c0: RXN-9548 | H2O + Stearoyl-[acyl-carrier protein] → H+ + ACP + ocdca | cytosol | 3.1.2.14 | - | -
rxn09449_c0: acyl-coenzyme A ligase | ATP + CoA + ocdca → PPi + H+ + AMP + strcoa | cytosol | 6.2.1.3 | NZ_CP004372_1_176448_174988 | -
rxn07997_c0: 3-oxoacyl-[acyl-carrier-protein] synthase (n-C12:1) | H+ + Malonyl-acyl-carrierprotein- + cis-dec-3-enoyl-[acyl-carrier protein] → CO2 + ACP + 3-oxo-cis-dodec-5-enoyl-[acyl-carrier protein] | cytosol | 2.3.1.179, 2.3.1.41 | NZ_CP004372_1_2315392_2316636 or NZ_CP004372_1_2337921_2339135 or NZ_CP004372_1_2865011_2863818 | -
rxn07987_c0: 3-oxoacyl-[acyl-carrier-protein] reductase (n-C12:1) | H+ + NADPH + 3-oxo-cis-dodec-5-enoyl-[acyl-carrier protein] ⇌ NADP + (R)-3-hydroxy-cis-dodec-5-enoyl-[acyl-carrier protein] | cytosol | 1.1.1.100 | NZ_CP004372_1_2314027_2314761 | -
rxn07976_c0: 3-hydroxyacyl-[acyl-carrier-protein] dehydratase (n-C12:1) | (R)-3-hydroxy-cis-dodec-5-enoyl-[acyl-carrier protein] → H2O + trans-3-cis-5-dodecenoyl-[acyl-carrier protein] | cytosol | 4.2.1.59, 4.2.1.58, 4.2.1.60, 4.2.1.61 | - | -
rxn08386_c0: enoyl-[acyl-carrier-protein] reductase (NADH) (n-C12:1) | H+ + NADH + trans-3-cis-5-dodecenoyl-[acyl-carrier protein] ⇌ NAD + cis-dodec-5-enoyl-[acyl-carrier protein] | cytosol | 1.3.1.9 | NZ_CP004372_1_2339154_2339912 or NZ_CP004372_1_2574531_2573767 | -
rxn07998_c0: 3-oxoacyl-[acyl-carrier-protein] synthase (n-C14:1) | H+ + Malonyl-acyl-carrierprotein- + cis-dodec-5-enoyl-[acyl-carrier protein] → CO2 + ACP + 3-oxo-cis-myristol-7-eoyl-[acyl-carrier protein] | cytosol | 2.3.1.179, 2.3.1.41 | NZ_CP004372_1_2315392_2316636 or NZ_CP004372_1_2337921_2339135 or NZ_CP004372_1_2865011_2863818 | -
rxn07989_c0: 3-oxoacyl-[acyl-carrier-protein] reductase (n-C14:1) | H+ + NADPH + 3-oxo-cis-myristol-7-eoyl-[acyl-carrier protein] ⇌ NADP + (R)-3-hydroxy-cis-myristol-7-eoyl-[acyl-carrier protein] | cytosol | 1.1.1.100 | NZ_CP004372_1_2314027_2314761 | -
rxn07977_c0: 3-hydroxyacyl-[acyl-carrier-protein] dehydratase (n-C14:1) | (R)-3-hydroxy-cis-myristol-7-eoyl-[acyl-carrier protein] → H2O + trans-3-cis-7-myristoleoyl-[acyl-carrier protein] | cytosol | 4.2.1.59, 4.2.1.58, 4.2.1.60, 4.2.1.61 | - | -
rxn08390_c0: enoyl-[acyl-carrier-protein] reductase (NADH) (n-C14:1) | H+ + NADH + trans-3-cis-7-myristoleoyl-[acyl-carrier protein] ⇌ NAD + Tetradecenoyl-ACP | cytosol | 1.3.1.9 | NZ_CP004372_1_2339154_2339912 or NZ_CP004372_1_2574531_2573767 | -
rxn08000_c0: 3-oxoacyl-[acyl-carrier-protein] synthase (n-C16:1) | H+ + Malonyl-acyl-carrierprotein- + Tetradecenoyl-ACP → CO2 + ACP + 3-oxo-cis-palm-9-eoyl-[acyl-carrier protein] | cytosol | 2.3.1.179, 2.3.1.41 | NZ_CP004372_1_2315392_2316636 or NZ_CP004372_1_2337921_2339135 or NZ_CP004372_1_2865011_2863818 | -
rxn07991_c0: 3-oxoacyl-[acyl-carrier-protein] reductase (n-C16:1) | H+ + NADPH + 3-oxo-cis-palm-9-eoyl-[acyl-carrier protein] ⇌ NADP + (R)-3-hydroxy-cis-palm-9-eoyl-[acyl-carrier protein] | cytosol | 1.1.1.100 | NZ_CP004372_1_2314027_2314761 | -
rxn07978_c0: 3-hydroxyacyl-[acyl-carrier-protein] dehydratase (n-C16:1) | (R)-3-hydroxy-cis-palm-9-eoyl-[acyl-carrier protein] → H2O + trans-3-cis-9-palmitoleoyl-[acyl-carrier protein] | cytosol | 4.2.1.59, 4.2.1.58, 4.2.1.60, 4.2.1.61 | - | -
rxn08394_c0: enoyl-[acyl-carrier-protein] reductase (NADH) (n-C16:1) | H+ + NADH + trans-3-cis-9-palmitoleoyl-[acyl-carrier protein] ⇌ NAD + Hexadecenoyl-ACP | cytosol | 1.3.1.9 | NZ_CP004372_1_2339154_2339912 or NZ_CP004372_1_2574531_2573767 | -
rxn08002_c0: 3-oxoacyl-[acyl-carrier-protein] synthase (n-C18:1) | H+ + Malonyl-acyl-carrierprotein- + Hexadecenoyl-ACP → CO2 + ACP + 3-oxo-cis-vacc-11-enoyl-[acyl-carrier protein] | cytosol | 2.3.1.179, 2.3.1.41 | NZ_CP004372_1_2315392_2316636 or NZ_CP004372_1_2337921_2339135 or NZ_CP004372_1_2865011_2863818 | -
rxn07993_c0: 3-oxoacyl-[acyl-carrier-protein] reductase (n-C18:1) | H+ + NADPH + 3-oxo-cis-vacc-11-enoyl-[acyl-carrier protein] ⇌ NADP + (R)-3-hydroxy-cis-vacc-11-enoyl-[acyl-carrier protein] | cytosol | 1.1.1.100 | NZ_CP004372_1_2314027_2314761 | -
rxn07980_c0: 3-hydroxyacyl-[acyl-carrier-protein] dehydratase (n-C18:1) | (R)-3-hydroxy-cis-vacc-11-enoyl-[acyl-carrier protein] → H2O + trans-3-cis-11-vacceoyl-[acyl-carrier protein] | cytosol | 4.2.1.59, 4.2.1.58, 4.2.1.60, 4.2.1.61 | - | -
rxn08398_c0: enoyl-[acyl-carrier-protein] reductase (NADH) (n-C18:1) | H+ + NADH + trans-3-cis-11-vacceoyl-[acyl-carrier protein] ⇌ NAD + Octadecenoyl-ACP | cytosol | 1.3.1.9 | NZ_CP004372_1_2339154_2339912 or NZ_CP004372_1_2574531_2573767 | -
rxn08448_c0: fatty-acid-CoA ligase (decanoate transport via vectoral Co-A coupling) | ATP [cytosol] + CoA [cytosol] + H+ [extracellular space] + Decanoate [extracellular space] → PPi [cytosol] + 2 H+ [cytosol] + AMP [cytosol] + Decanoyl-CoA [cytosol] | several | 6.2.1.3 | NZ_CP004372_1_176448_174988 | -
rxn08449_c0: fatty-acid-CoA ligase (dodecanoate transport via vectoral Co-A coupling) | ATP [cytosol] + CoA [cytosol] + H+ [extracellular space] + ddca [extracellular space] → PPi [cytosol] + 2 H+ [cytosol] + AMP [cytosol] + Lauroyl-CoA [cytosol] | several | 6.2.1.3 | NZ_CP004372_1_176448_174988 | -
rxn08450_c0: fatty-acid-CoA ligase (tetradecanoate transport via vectoral Co-A coupling) | ATP [cytosol] + CoA [cytosol] + H+ [extracellular space] + Myristic acid [extracellular space] → PPi [cytosol] + 2 H+ [cytosol] + AMP [cytosol] + Myristoyl-CoA [cytosol] | several | 6.2.1.3 | NZ_CP004372_1_176448_174988 | -
rxn08451_c0: fatty-acid-CoA ligase (tetradecenoate transport via vectoral Co-A coupling) | ATP [cytosol] + CoA [cytosol] + H+ [extracellular space] + tetradecenoate [extracellular space] → PPi [cytosol] + H+ [cytosol] + AMP [cytosol] + Tetradecenoyl-CoA [cytosol] | several | 6.2.1.3 | NZ_CP004372_1_176448_174988 | -
rxn08452_c0: fatty-acid-CoA ligase (hexadecanoate transport via vectoral Co-A coupling) | ATP [cytosol] + CoA [cytosol] + H+ [extracellular space] + Palmitate [extracellular space] → PPi [cytosol] + 2 H+ [cytosol] + AMP [cytosol] + Palmitoyl-CoA [cytosol] | several | 6.2.1.3 | NZ_CP004372_1_176448_174988 | -
rxn08453_c0: fatty-acid-CoA ligase (hexadecenoate transport via vectoral Co-A coupling) | ATP [cytosol] + CoA [cytosol] + H+ [extracellular space] + hexadecenoate [extracellular space] → PPi [cytosol] + H+ [cytosol] + AMP [cytosol] + Hexadecenoyl-CoA [cytosol] | several | 6.2.1.3 | NZ_CP004372_1_176448_174988 | -
rxn08454_c0: fatty-acid-CoA ligase (octadecanoate transport via vectoral Co-A coupling) | ATP [cytosol] + CoA [cytosol] + H+ [extracellular space] + ocdca [extracellular space] → PPi [cytosol] + 2 H+ [cytosol] + AMP [cytosol] + strcoa [cytosol] | several | 6.2.1.3 | NZ_CP004372_1_176448_174988 | -
rxn08455_c0: fatty-acid-CoA ligase (octadecenoate transport via vectoral Co-A coupling) | ATP [cytosol] + CoA [cytosol] + H+ [extracellular space] + octadecenoate [extracellular space] → PPi [cytosol] + H+ [cytosol] + AMP [cytosol] + Octadecenoyl-CoA [cytosol] | several | 6.2.1.3 | NZ_CP004372_1_176448_174988 | -
rxn08456_c0: fatty-acid-CoA ligase (hexanoate transport via vectoral Co-A coupling) | ATP [cytosol] + CoA [cytosol] + H+ [extracellular space] + Hexanoate [extracellular space] → PPi [cytosol] + 2 H+ [cytosol] + AMP [cytosol] + Hexanoyl-CoA [cytosol] | several | 6.2.1.3 | NZ_CP004372_1_176448_174988 | -
rxn08457_c0: fatty-acid-CoA ligase (octanoate transport via vectoral Co-A coupling) | ATP [cytosol] + CoA [cytosol] + H+ [extracellular space] + octanoate [extracellular space] → PPi [cytosol] + 2 H+ [cytosol] + AMP [cytosol] + Octanoyl-CoA [cytosol] | several | 6.2.1.3 | NZ_CP004372_1_176448_174988 | -
rxn09447_c0: fatty-acid--CoA ligase (octadecynoate) | ATP + CoA + octadecynoate → PPi + AMP + Octadecynoyl-CoA | cytosol | 6.2.1.3 | NZ_CP004372_1_176448_174988 | -
rxn09456_c0: fatty-acyl-ACP hydrolase | H2O + Octadecanoyl-ACP → H+ + ACP + ocdca | cytosol | 3.1.2.14 | - | -
rxn10019_c0: fatty-acid--CoA ligase (Iso-C16:1) | ATP + CoA + Fatty acid (Iso-C16:1) ⇌ PPi + H+ + AMP + Iso-C16:1 CoA | cytosol | 6.2.1.3 | NZ_CP004372_1_176448_174988 | -
rxn10020_c0: fatty-acid--CoA ligase (anteiso-C17:1) | ATP + CoA + Fatty acid (Anteiso-C17:1) ⇌ PPi + H+ + AMP + Anteiso-C17:1 CoA | cytosol | 6.2.1.3 | NZ_CP004372_1_176448_174988 | -
rxn10021_c0: fatty-acid--CoA ligase (Iso-C17:1) | ATP + CoA + Fatty acid (Iso-C17:1) ⇌ PPi + H+ + AMP + Iso-C17:1 CoA | cytosol | 6.2.1.3 | NZ_CP004372_1_176448_174988 | -
rxn10404_c0: fatty-acid--CoA ligase (Iso-C14:0) | ATP + CoA + fa1 → PPi + AMP + Iso-C14:0 CoA | cytosol | 6.2.1.3 | NZ_CP004372_1_176448_174988 | -
rxn10405_c0: fatty-acid--CoA ligase (anteiso-C15:0) | ATP + CoA + fa4 → PPi + AMP + Anteiso-C15:0 CoA | cytosol | 6.2.1.3 | NZ_CP004372_1_176448_174988 | -
rxn10406_c0: fatty-acid--CoA ligase (Iso-C15:0) | ATP + CoA + fa3 → PPi + AMP + Iso-C15:0 CoA | cytosol | 6.2.1.3 | NZ_CP004372_1_176448_174988 | -
rxn10407_c0: fatty-acid--CoA ligase (Iso-C16:0) | ATP + CoA + fa6 → PPi + AMP + Iso-C16:0 CoA | cytosol | 6.2.1.3 | NZ_CP004372_1_176448_174988 | -
rxn10409_c0: fatty-acid--CoA ligase (Iso-C17:0) | ATP + CoA + fa11 → PPi + AMP + Iso-C17:0 CoA | cytosol | 6.2.1.3 | NZ_CP004372_1_176448_174988 | -
rxn12282_c0: acyl coa transferase (c18:1(c9)) | ATP + CoA + Oleate → PPi + H+ + AMP + cis-octadec-9-enoyl-coa | cytosol | 6.2.1.3 | NZ_CP004372_1_176448_174988 | -
rxn13667_c0: b-ketoacyl synthetase (Iso-C14:0) | 12 H+ + 8 NADPH + 4 Malonyl-acyl-carrierprotein- + Iso-C6:0 ACP → 4 H2O + 4 CO2 + 8 NADP + 4 ACP + Iso-C14:0 ACP | cytosol | 2.3.1.179, 2.3.1.41 | NZ_CP004372_1_2315392_2316636 or NZ_CP004372_1_2337921_2339135 or NZ_CP004372_1_2865011_2863818 | -
rxn13668_c0: b-ketoacyl synthetase (Iso-C15:0) | 12 H+ + 8 NADPH + 4 Malonyl-acyl-carrierprotein- + Iso-C7:0 ACP → 4 H2O + 4 CO2 + 8 NADP + 4 ACP + iso-C15:0 ACP | cytosol | 2.3.1.179, 2.3.1.41 | NZ_CP004372_1_2315392_2316636 or NZ_CP004372_1_2337921_2339135 or NZ_CP004372_1_2865011_2863818 | -
rxn13669_c0: b-ketoacyl synthetase (C15:0) | 15 H+ + 10 NADPH + 5 Malonyl-acyl-carrierprotein- + Fatty Acid (n-C5:0 ACP) → 5 H2O + 5 CO2 + 10 NADP + 5 ACP + pentadecanoyl-ACP (n-C15:0ACP) | cytosol | 2.3.1.179, 2.3.1.41 | NZ_CP004372_1_2315392_2316636 or NZ_CP004372_1_2337921_2339135 or NZ_CP004372_1_2865011_2863818 | -
rxn13671_c0: b-ketoacyl synthetase (Iso-C16:0) | 15 H+ + 10 NADPH + 5 Malonyl-acyl-carrierprotein- + Iso-C6:0 ACP → 5 H2O + 5 CO2 + 10 NADP + 5 ACP + Iso-C16:0 ACP | cytosol | 2.3.1.179, 2.3.1.41 | NZ_CP004372_1_2315392_2316636 or NZ_CP004372_1_2337921_2339135 or NZ_CP004372_1_2865011_2863818 | -
rxn13673_c0: b-ketoacyl synthetase (C17:0) | 18 H+ + 12 NADPH + 6 Malonyl-acyl-carrierprotein- + Fatty Acid (n-C5:0 ACP) → 6 H2O + 6 CO2 + 12 NADP + 6 ACP + heptadecanoyl-ACP (n-C17:0ACP) | cytosol | 2.3.1.179, 2.3.1.41 | NZ_CP004372_1_2315392_2316636 or NZ_CP004372_1_2337921_2339135 or NZ_CP004372_1_2865011_2863818 | -
rxn27984_c0: MALONYL-ACPDECARBOX-RXN | H+ + Malonyl-acyl-carrierprotein- → CO2 + Acetyl-ACP | cytosol | 2.3.1.179, 2.3.1.41 | NZ_CP004372_1_2315392_2316636 or NZ_CP004372_1_2337921_2339135 or NZ_CP004372_1_2865011_2863818 | -
rxn05347_c0: Acyl-[acyl-carrier-protein]:malonyl-[acyl-carrier-protein] C-acyltransferase (decarboxylating) | H+ + Malonyl-acyl-carrierprotein- + Acetyl-ACP → CO2 + Acetoacetyl-ACP + ACP | cytosol | 2.3.1.179, 2.3.1.41 | NZ_CP004372_1_2315392_2316636 or NZ_CP004372_1_2337921_2339135 or NZ_CP004372_1_2444544_2443573 or NZ_CP004372_1_2865011_2863818 or NZ_CP004372_1_564918_566282 or NZ_CP004372_1_686405_685023 | -

Genes: NZ_CP004372_1_176448_174988, NZ_CP004372_1_2339154_2339912, NZ_CP004372_1_2574531_2573767, NZ_CP004372_1_564918_566282, NZ_CP004372_1_686405_685023, NZ_CP004372_1_2314027_2314761, NZ_CP004372_1_2315392_2316636, NZ_CP004372_1_2337921_2339135, NZ_CP004372_1_2444544_2443573, NZ_CP004372_1_2865011_2863818, NZ_CP004372_1_597142_594761, NZ_CP004372_1_613768_611693